One subsystem of YL31 (AGStecher/OMM12-Resource), a genome-scale metabolic model of Flavonifractor plautii: 8 reactions and 3 genes.

1. L-homocysteine hydrogen-sulfide-lyase (deaminating; 2-oxobutanoate-forming), EC 4.4.1.2
   H2O + Homocysteine → H+ + NH3 + 2-Oxobutyrate + H2S  (cytosol)
   Genes: QQR05026_1 or QQR05685_1

2. L-serine hydro-lyase (adding hydrogen sulfide, L-cysteine-forming), EC 4.2.1.22, 4.2.1.21
   H+ + L-Serine + H2S ⇌ H2O + L-Cysteine  (cytosol)
   Genes: QQR04514_1

3. L-Cysteine hydrogen-sulfide-lyase (deaminating; pyruvate-forming), EC 4.4.1.1, 4.2.1.15
   H2O + L-Cysteine → H+ + Pyruvate + NH3 + H2S  (cytosol)
   Genes: QQR05026_1 or QQR05685_1

4. L-homocysteine hydrogen-sulfide-lyase, EC 4.4.1.2
   Homocysteine ⇌ H+ + H2S + 2-Aminobut-2-enoate  (cytosol)
   Genes: QQR05026_1 or QQR05685_1

5. 2-Aminobut-2-enoate aminohydrolase (spontaneous), EC 4.4.1.2
   H2O + 2-Aminobut-2-enoate → NH3 + 2-Oxobutyrate  (cytosol)
   Genes: QQR05026_1 or QQR05685_1

6. L-Serine hydro-lyase (adding homocysteine), EC 4.2.1.22, 4.2.1.21
   L-Serine + Homocysteine ⇌ H2O + Cystathionine  (cytosol)
   Genes: QQR04514_1

7. L-Serine hydro-lyase (adding homocysteine), EC 4.2.1.22, 4.2.1.21
   L-Serine + Selenohomocysteine ⇌ H2O + Selenocystathionine  (cytosol)
   Genes: QQR04514_1

8. L-serine hydro-lyase (adding homocysteine; L-cystathionine-forming), EC 4.2.1.22, 4.2.1.21
   L-Serine + Homocysteine ⇌ H2O + (2R)-2-azaniumyl-4-{[(2R)-2-azaniumyl-2-carboxylatoethyl]sulfanyl}butanoate  (cytosol)
   Genes: QQR04514_1

Genes: QQR05026_1, QQR05685_1, QQR04514_1

Subsystem: hydrogen sulfide biosynthesis II (mammalian)